Linoleic acid metabolism in Geobacillus sp. (strain C56-T3)
Subsystem of Path2Models BMID000000141123, a genome-scale metabolic model of Geobacillus sp. (strain C56-T3). It holds 1 reaction and 1 gene.
The model assigns no subsystems; reactions are grouped by the KEGG pathway of their KEGG reaction, so a group may be only a fragment of its pathway. Arrows are two-way because the pipeline did not curate directions.

1. Linoleoyl-CoA,hydrogen-donor:oxygen oxidoreductase (MNXR60361_i), EC 1.14.19.-, 1.14.19.3
   2 H2O + gamma-linolenate + an oxidized electron acceptor <=> AH2 + linoleate + dioxygen  (intracellular)
   Genes: MetaCyc_GI2V_1532_MONOMER